Pathway: Degradation of aromatic compounds - Micrococcus sp. KBS0714
KEGG pathway mick01220
Organism: Micrococcus sp. KBS0714 (Prokaryotes > Bacteria > Actinomycetota > Micrococcus)
Genes are placed on KEGG's reference pathway by orthology. The organism may not use every step.
Class: Pathway map

Microorganisms are known to be capable of degrading diverse chemical substances including man-made chemicals in the environment that are mostly aromatic compounds. This diagram illustrates combination patterns of reaction modules for biodegradation of aromatic compounds, consisting of three main types of ring dihydroxylation modules, followed by meta- or ortho-cleavage modules, together with an optional preprocessing module for converting methyl group to carboxyl group on the aromatic ring.

Homoprotocatechuate degradation, homoprotocatechuate => 2-oxohept-3-enedioate (module M00533, partly present)
1. 3,4-Dihydroxyphenylacetate => 2-Hydroxy-5-carboxymethylmuconate semialdehyde. Reaction R03303. No gene is listed for this step.
2. 2-Hydroxy-5-carboxymethylmuconate semialdehyde => 5-Carboxymethyl-2-hydroxymuconate. 2-Hydroxy-5-carboxymethylmuconate semialdehyde + NAD+ + H2O <=> 5-Carboxymethyl-2-hydroxymuconate + NADH + H+ (R04418, EC 1.2.1.60). Catalysed by 5-carboxymethyl-2-hydroxymuconic-semialdehyde dehydrogenase: hpaE (B1A86_00009920).
3. 5-Carboxymethyl-2-hydroxymuconate => 5-Carboxy-2-oxohept-3-enedioate. Reaction R04379. No gene is listed for this step.
4. 5-Carboxy-2-oxohept-3-enedioate => 2-Hydroxyhepta-2,4-dienedioate. 5-Carboxy-2-oxohept-3-enedioate <=> 2-Hydroxyhepta-2,4-dienedioate + CO2 (R04380, EC 4.1.1.68). Catalysed by 5-oxopent-3-ene-1,2,5-tricarboxylate decarboxylase / 2-hydroxyhepta-2,4-diene-1,7-dioate isomerase: B1A86_00009910.
5. 2-Hydroxyhepta-2,4-dienedioate => 2-Oxohept-3-enedioate. 2-Oxohept-3-enedioate <=> 2-Hydroxyhepta-2,4-dienedioate (R04134, EC 5.3.3.-). Catalysed by 5-oxopent-3-ene-1,2,5-tricarboxylate decarboxylase / 2-hydroxyhepta-2,4-diene-1,7-dioate isomerase: B1A86_00009910.

Further reactions
trans-Cinnamate => cis-3-(3-Carboxyethenyl)-3,5-cyclohexadiene-1,2-diol. trans-Cinnamate + Oxygen + NADH + H+ <=> cis-3-(3-Carboxyethenyl)-3,5-cyclohexadiene-1,2-diol + NAD+ (R06783, EC 1.14.12.19). Catalysed by 3-phenylpropionate/trans-cinnamate dioxygenase ferredoxin reductase component: B1A86_00010950; 3-phenylpropionate/trans-cinnamate dioxygenase ferredoxin component: B1A86_00009955.
Phenylpropanoate => cis-3-(Carboxy-ethyl)-3,5-cyclo-hexadiene-1,2-diol. Phenylpropanoate + Oxygen + NADH + H+ <=> cis-3-(Carboxy-ethyl)-3,5-cyclo-hexadiene-1,2-diol + NAD+ (R06782, EC 1.14.12.19). Catalysed by 3-phenylpropionate/trans-cinnamate dioxygenase ferredoxin reductase component: B1A86_00010950; 3-phenylpropionate/trans-cinnamate dioxygenase ferredoxin component: B1A86_00009955.
1-Hydroxymethylnaphthalene => 1-Naphthaldehyde. 1-Hydroxymethylnaphthalene + NAD+ <=> 1-Naphthaldehyde + NADH + H+ (R06917, EC 1.1.1.1). Catalysed by alcohol dehydrogenase, propanol-preferring: adhP (B1A86_00010600).
(2-Naphthyl)methanol => 2-Naphthaldehyde. (2-Naphthyl)methanol + NAD+ <=> 2-Naphthaldehyde + NADH + H+ (R06927, EC 1.1.1.1). Catalysed by alcohol dehydrogenase, propanol-preferring: adhP.
